Glycine, serine and threonine metabolism in an organism or community that the file does not name
Subsystem of RECON4_modified (SysBioChalmers/EnzymeConstrained_humanModels), a genome-scale metabolic model of an organism or community that the file does not name. It holds 59 reactions and 61 genes.

reaction | equation | compartment | EC | gene rule | PMID
HMR_0457 | ATP + glycerate => 3-phospho-D-glycerate + ADP | cytosol | 2.7.1.31 | GLYCTK | -
HMR_3839 | 3-phospho-D-glycerate + NAD+ <=> 3-phosphonooxypyruvate + H+ + NADH | cytosol | 1.1.1.95 | PHGDH or UBAC2 | -
HMR_3841 | 3-phosphonooxypyruvate + glutamate <=> 3-phosphoserine + AKG | cytosol | 2.6.1.52 | PSAT1 | -
HMR_3843 | 3-phosphoserine + H2O => Pi + serine | cytosol | 3.1.3.3 | VPS29 or PSPH or ENSG00000226278 | -
HMR_3845 | serine + THF <=> 5,10-methylene-THF + glycine + H2O | cytosol | 2.1.2.1 | SHMT1 | -
HMR_3901 | glycine + SAM => SAH + sarcosine | cytosol | 2.1.1.20 | GNMT | -
N, N-Dimethylglycine:Electron-Transfer Flavoprotein Oxidoreductase (Demethylating) | formaldehyde + H+ + NADPH + sarcosine <=> dimethylglycine + H2O + NADP+ | cytosol | 1.5.8.4 | PDPR or DMGDH | -
HMR_4582 | arginine + glycine <=> guanidinoacetate + ornithine | cytosol | 2.1.4.1 | GATM | -
HMR_3883 | serine => NH3 + pyruvate | cytosol | 4.3.1.17, 4.3.1.19 | SDS or SDSL or SRR | -
HMR_4198 | pyruvate + serine => alanine + hydroxypyruvate | cytosol | 2.6.1.51 | AGXT | -
HMR_4199 | H2O + N-acetyl-L-alanine <=> acetate + alanine | cytosol | 3.5.1.14 | ABHD14A-ACY1 or ACY1 | -
HMR_4937 | alanine + GSH <=> cys-gly + gamma-L-glutamyl-L-alanine | cytosol | 2.3.2.2 | GGT5 or GGT1 or GGTLC2 or GGT7 or GGT2 or GGT6 or ENSG00000183038 | -
HMR_4466 | hydroxypyruvate => 2-hydroxy-3-oxopropanoate | cytosol | 5.3.1.22 | HYI | -
HMR_4200 | serine => dehydroalanine + H2O | cytosol | 4.3.1.17, 4.3.1.19 | SDS or SDSL or SRR | -
HMR_3974 | dehydroalanine + H2O => NH3 + pyruvate | cytosol | 4.3.1.17, 4.3.1.19 | SDS or SDSL or SRR | -
HMR_0460 | ATP + glycerate => 3-phospho-D-glycerate + ADP | mitochondria | 2.7.1.31 | GLYCTK | -
HMR_3750 | CoA + isobutyrylglycine <=> glycine + isobutyryl-CoA | mitochondria | 2.3.1.13 | GLYAT or GLYATL2 or GLYATL1 | -
HMR_3771 | CoA + isovalerylglycine <=> glycine + isovaleryl-CoA | mitochondria | 2.3.1.13 | GLYAT or GLYATL2 or GLYATL1 | -
HMR_3772 | 3-methylcrotonoylglycine + CoA <=> 3-methylcrotonyl-CoA + glycine | mitochondria | 2.3.1.13 | GLYAT or GLYATL2 or GLYATL1 | -
HMR_3770 | 3-methylcrotonyl-CoA + FADH2 <=> FAD + isovaleryl-CoA | mitochondria | 1.3.8.5 | ACADSB | -
HMR_3782 | 2-methylbutyryl-CoA + glycine <=> 2-methylbutyrylglycine + CoA | mitochondria | 2.3.1.13 | GLYAT or GLYATL2 or GLYATL1 | -
HMR_3847 | CoA + L-2-amino-3-oxobutanoic acid <=> acetyl-CoA + glycine | mitochondria | 2.3.1.29 | GCAT | -
HMR_3794 | CoA + N-acetyl-L-alanine <=> acetyl-CoA + alanine | mitochondria | 2.3.1.1 | NAGS | -
HMR_4788 | alanine + glyoxalate => glycine + pyruvate | mitochondria | 2.6.1.44 | AGXT2 or AGXT | -
HMR_3939 | 2-amino-3-oxoadipate + CoA <=> glycine + succinyl-CoA | mitochondria | 2.3.1.37 | ALAS1 or ALAS2 or CPNE7 | -
HMR_4742 | glycine + succinyl-CoA => 5-aminolevulinate + CO2 + CoA | mitochondria | 2.3.1.37 | ALAS1 or ALAS2 or CPNE7 | -
HMR_4792 | 5,10-methylene-THF + glycine + H2O <=> serine + THF | mitochondria | 2.1.2.1 | SHMT2 | -
HMR_8434 | S-aminomethyldihydrolipoamide + THF => 5,10-methylene-THF + dihydrolipoamide + NH3 | mitochondria | 1.8.1.4, 2.1.2.10 | DLD or GCSH or AMT or GLDC | -
HMR_6409 | H+ + lipoamide + NADH <=> dihydrolipoamide + NAD+ | mitochondria | 1.8.1.4, 2.1.2.10 | DLD or GCSH or AMT or GLDC | -
HMR_8436 | S-aminomethyldihydrolipoylprotein + THF => 5,10-methylene-THF + dihydrolipoylprotein + NH3 | mitochondria | 1.8.1.4, 2.1.2.10 | DLD or GCSH or AMT or GLDC | -
HMR_8437 | H+ + lipoylprotein + NADH <=> dihydrolipoylprotein + NAD+ | mitochondria | 1.8.1.4, 2.1.2.10 | DLD or GCSH or AMT or GLDC | -
HMR_8433 | glycine + lipoamide => CO2 + S-aminomethyldihydrolipoamide | mitochondria | 1.8.1.4, 2.1.2.10 | DLD or GCSH or AMT or GLDC | -
HMR_8435 | glycine + lipoylprotein => CO2 + S-aminomethyldihydrolipoylprotein | mitochondria | 1.4.4.2 | DLD or GCSH or AMT or GLDC | -
HMR_3752 | FADH2 + methacrylyl-CoA <=> FAD + isobutyryl-CoA | mitochondria | 1.3.8.5 | ACADSB | -
HMR_3784 | 2-methylbutyryl-CoA + FAD <=> FADH2 + tiglyl-CoA | mitochondria | 1.3.8.5 | ACADSB | -
HMR_3849 | H2O + O2 + sarcosine => formaldehyde + glycine + H2O2 | peroxisome | 1.5.3.1, 1.5.99.1 | SARDH or PIPOX | -
HMR_4789 | glycine + H2O + O2 => glyoxalate + H2O2 + NH3 | peroxisome | 1.4.3.3 | DAO | -
HMR_4791 | alanine + glyoxalate => glycine + pyruvate | peroxisome | 2.6.1.44 | AGXT | -
HMR_4467 | pyruvate + serine => alanine + hydroxypyruvate | peroxisome | 2.6.1.51 | AGXT | -
HMR_3852 | aminoacetone + H2O + O2 => H2O2 + methylglyoxal + NH3 | cytosol | 1.4.3.21 | AOC3 | -
HMR_3856 | H+ + methylglyoxal + NADH => D-lactaldehyde + NAD+ | cytosol | 1.1.1.79, 1.1.1.81 | GRHPR | -
HMR_3860 | L-2-amino-3-oxobutanoic acid => aminoacetone + CO2 | mitochondria | - | - | -
HMR_4584 | ATP + creatine <=> ADP + creatine-phosphate + 2 H+ | cytosol | 2.7.3.2 | CKM or CKMT2 or CKB or CKMT1A or CKMT1B | -
HMR_4696 | choline + NAD+ => betaine + H+ + NADH | cytosol | 1.1.99.1 | CHDH | -
HMR_4697 | betaine + H2O + NAD+ => betaine + 2 H+ + NADH | cytosol | 1.2.1.8 | ALDH7A1 or LOC642502 | -
HMR_4699 | betaine + homocysteine => dimethylglycine + methionine | cytosol | 2.1.1.5 | BHMT2 or BHMT | -
HMR_4698 | betaine + H2O + NADP+ => betaine + 2 H+ + NADPH | cytosol | 1.2.1.8 | ALDH7A1 or LOC642502 | -
HMR_8439 | dimethylglycine + FAD + H2O => FADH2 + formaldehyde + sarcosine | mitochondria | 1.5.8.4 | DMGDH | -
HMR_8441 | choline + FAD => betaine + FADH2 | mitochondria | 1.1.99.1 | CHDH | -
HMR_8440 | betaine + H2O + NAD+ => betaine + 2 H+ + NADH | mitochondria | 1.2.1.8 | ALDH7A1 or LOC642502 | -
HMR_9718 | ATP + homoserine => ADP + O-phospho-L-homoserine | cytosol | 2.7.1.39 | - | -
HMR_9486 | H2O + O-phospho-L-homoserine => Pi + threonine | cytosol | 4.2.3.1 | THNSL1 | -
HMR_4284 | threonine => acetaldehyde + glycine | cytosol | - | - | -
HMR_4348 | threonine => 2-oxobutyrate + NH3 | cytosol | 4.3.1.19 | SDS or SDSL | -
HMR_8442 | 2-oxobutyrate + CoA + NAD+ => CO2 + H+ + NADH + propanoyl-CoA | cytosol | 1.2.7.2 | - | -
HMR_5392 | 5 ATP + 5 glutamate + THF => 5 ADP + 5 Pi + THF-hexaglutamate | cytosol | 6.3.2.17 | FPGS | -
HMR_5393 | 5 H2O + THF-hexaglutamate => 5 glutamate + THF | cytosol | 3.4.19.9 | GGH | -
HMR_7702 | glyoxalate + H+ + NADPH <=> glycolate + NADP+ | cytosol | 1.1.1.79, 1.1.1.81 | GRHPR | -
HMR_7703 | glycolate + O2 => glyoxalate + H2O2 | cytosol | 1.1.3.15 | HAO1 or HAO2 | -